One subsystem of bsub (cdanielmachado/carveme), a genome-scale metabolic model of Bacillus subtilis subsp. subtilis str. 168: 4 reactions and 8 genes.
The model file names no subsystems; reactions are grouped by the subsystem or pathway that their identifiers have in BiGG, VMH, KEGG or MetaCyc, so a group may be only a fragment of its pathway.

- Dihydroxyacetone phosphate -> Methylglyoxal + Phosphate in the cytosol. Methylglyoxal synthase (EC 4.2.3.3), encoded by mgsA.
- H+ + Methylglyoxal + NADH -> Acetol cytosol + NAD+ in the cytosol. Aldose reductase (methylglyoxal) (nadh), encoded by yqkF.
- Reduced glutathione + Methylglyoxal -> (R)-S-Lactoylglutathione in the cytosol. Lactoylglutathione lyase (EC 4.4.1.5), encoded by ywkD or glxA.
- H2O + (R)-S-Lactoylglutathione -> Reduced glutathione + H+ + D-Lactate in the cytosol. Hydroxyacylglutathione hydrolase (EC 3.1.2.6), encoded by yflN or yobT or yrkH or yybB.

Subsystem: Methylglyoxal Metabolism